One subsystem of 428_or_mb1_mdr_rdr_dp_mb2_lib_bz_fix (JorgeAEP/JorgeEspejel_MasterThesis), a genome-scale metabolic model of an organism or community that the file does not name: 3 reactions and 1 gene.
The model file names no subsystems; reactions are grouped by the subsystem or pathway that their identifiers have in BiGG, VMH, KEGG or MetaCyc, so a group may be only a fragment of its pathway.

reaction | equation | compartment | EC | gene rule | PMID
3R-3-Hydroxybutanoyl-acyl-carrier-protein hydro-lyase | R-3-Hydroxybutanoyl-acyl-carrier protein <-> But-2-enoyl-[acyl-carrier protein] + H2O | cytosol | - | - | -
3R-3-Hydroxybutanoyl-acyl-carrier protein NADP oxidoreductase | NADP+ + R-3-Hydroxybutanoyl-acyl-carrier protein <-> Acetoacetyl-ACP + H+ + NADPH | cytosol | - | IHNGAE_03078 | -
Transport by Glut-5 Transporter into Extracellular Space | D-Glucarate [extracellular space] <-> D-Glucarate [cytosol] | several | - | - | -

Subsystem: Lipid Metabolism